Pyruvate metabolism in Alistipes finegoldii (metagenomic species pangenome msp_0089)
Subsystem of Gut microbiome atlas model msp_0089, a genome-scale metabolic model of Alistipes finegoldii (metagenomic species pangenome msp_0089). It holds 13 reactions.
The model file names no subsystems; reactions are grouped by the subsystem or pathway that their identifiers have in BiGG, VMH, KEGG or MetaCyc, so a group may be only a fragment of its pathway.

1. (S)-Malate:NADP+ oxidoreductase(oxaloacetate-decarboxylating) (rxn00159), EC 1.1.1.38, 1.1.1.39, 1.1.1.40, 4.1.1.3
   NAD + L-Malate <-> NADH + CO2 + Pyruvate  (cytosol)

2. ATP:pyruvate,water phosphotransferase (rxn00147), EC 2.7.9.2
   H2O + ATP + Pyruvate -> Phosphate + AMP + Phosphoenolpyruvate + H+  (cytosol)

3. ATP:pyruvate,orthophosphate phosphotransferase (rxn00151), EC 2.7.9.1
   PPi + AMP + Phosphoenolpyruvate -> ATP + Phosphate + Pyruvate + H+  (cytosol)

4. Acetyl-CoA:formate C-acetyltransferase (rxn00157), EC 2.3.1.54
   CoA + Pyruvate -> Acetyl-CoA + Formate  (cytosol)

5. Acetyl-CoA hydrolase (rxn00170), EC 3.1.2.1
   H2O + Acetyl-CoA -> CoA + Acetate + H+  (cytosol)

6. (S)-Malate:NADP+ oxidoreductase(oxaloacetate-decarboxylating) (rxn00161), EC 1.1.1.38, 1.1.1.39, 1.1.1.40, 4.1.1.3
   NADP + L-Malate <-> NADPH + CO2 + Pyruvate  (cytosol)

7. (R)-Lactate:NAD+ oxidoreductase (rxn00500), EC 1.1.1.28
   NADH + Pyruvate + H+ -> NAD + D-Lactate  (cytosol)

8. NTP:pyruvate O2-phosphotransferase (rxn01667), EC 2.7.1.40
   Phosphoenolpyruvate + NDP -> Pyruvate + NTP  (cytosol)

9. Oxaloacetate carboxy-lyase (rxn00162), EC 4.1.1.3
   Oxaloacetate + H+ -> CO2 + Pyruvate  (cytosol)

10. Acetyl adenylate:CoA ligase (AMP-forming) (rxn00176), EC 6.2.1.1
   CoA + Acetyl adenylate -> AMP + Acetyl-CoA  (cytosol)

11. Acetate:CoA ligase (AMP-forming) (rxn00226), EC 6.2.1.1
   PPi + Acetyl adenylate -> ATP + Acetate + H+  (cytosol)

12. S-(2-Hydroxyacyl)glutathione hydrolase (rxn01274), EC 3.1.2.6
   H2O + (R)-S-Lactoylglutathione -> GSH + H+ + D-Lactate  (cytosol)

13. (R)-S-Lactoylglutathione methylglyoxal-lyase (isomerizing) (rxn01834), EC 4.4.1.5
   (R)-S-Lactoylglutathione -> GSH + 2-Oxopropanal  (cytosol)